One carbon pool by folate in an organism or community that the file does not name
Subsystem of model_acido_gf2 (baliga-lab/3H11_R12_SynCom), a genome-scale metabolic model of an organism or community that the file does not name. It holds 9 reactions and 8 genes.
The model file names no subsystems; reactions are grouped by the subsystem or pathway that their identifiers have in BiGG, VMH, KEGG or MetaCyc, so a group may be only a fragment of its pathway.

1. 5-methyltetrahydrofolate:NADP+ oxidoreductase, EC 1.5.1.20
   NADP + 5-Methyltetrahydrofolate ⇌ NADPH + H+ + 5-10-Methylenetetrahydrofolate  (cytosol)
   Genes: GW101-3H11_contig_1_4263

2. 5,10-methylenetetrahydrofolate:NADP+ oxidoreductase, EC 1.5.1.5
   NADP + 5-10-Methylenetetrahydrofolate ⇌ NADPH + 5-10-Methenyltetrahydrofolate  (cytosol)
   Genes: GW101-3H11_contig_1_2650

3. 5,10-Methenyltetrahydrofolate 5-hydrolase(decyclizing), EC 3.5.4.9
   H2O + 5-10-Methenyltetrahydrofolate ⇌ H+ + 10-Formyltetrahydrofolate  (cytosol)
   Genes: GW101-3H11_contig_1_2650

4. rxn03005, EC 2.1.2.2
   2 H+ + Tetrahydrofolate + N-Formyl-GAR ⇌ H2O + 5-10-Methenyltetrahydrofolate + GAR  (cytosol)
   Genes: GW101-3H11_contig_1_3871

5. S-Aminomethyldihydrolipoylprotein:(6S)-tetrahydrofolate aminomethyltransferase (ammonia-forming), EC 2.1.2.10
   H2O + 5-10-Methenyltetrahydrofolate ⇌ H+ + 5-Formyltetrahydrofolate  (cytosol)
   Genes: GW101-3H11_contig_1_1868

6. 5-Formyltetrahydrofolate cyclo-ligase (ADP-forming), EC 6.3.3.2
   ATP + 5-Formyltetrahydrofolate → ADP + Phosphate + 5-10-Methenyltetrahydrofolate  (cytosol)
   Genes: GW101-3H11_contig_1_750

7. 5-methyltetrahydrofolate:NAD+ oxidoreductase, EC 1.5.1.20
   NAD + 5-Methyltetrahydrofolate ⇌ NADH + H+ + 5-10-Methylenetetrahydrofolate  (cytosol)
   Genes: GW101-3H11_contig_1_4263

8. 5,6,7,8-Tetrahydrofolate:NADP+ oxidoreductase, EC 1.5.1.3
   NADP + Tetrahydrofolate ⇌ NADPH + H+ + Dihydrofolate  (cytosol)
   Genes: GW101-3H11_contig_1_2054 or GW101-3H11_contig_1_736 or GW101-3H11_contig_1_1839

9. Dihydrofolate:NADP+ oxidoreductase, EC 1.5.1.3
   NADP + Dihydrofolate ⇌ NADPH + H+ + Folate  (cytosol)
   Genes: GW101-3H11_contig_1_2054 or GW101-3H11_contig_1_736 or GW101-3H11_contig_1_1839